Fatty acid biosynthesis in Pseudomonas fulva 12-X
Subsystem of KBase model GCF_000213805.1, a genome-scale metabolic model of Pseudomonas fulva 12-X. It holds 21 reactions and 20 genes.
The model file names no subsystems; reactions are grouped by the subsystem or pathway that their identifiers have in BiGG, VMH, KEGG or MetaCyc, so a group may be only a fragment of its pathway.

1. biotin-carboxyl-carrier-protein:carbon-dioxide ligase (ADP-forming) (rxn06672_c0), EC 6.3.4.14
   ATP + H2CO3 + Holo-[carboxylase] <-> ADP + Phosphate + H+ + Carboxybiotin-carboxyl-carrier protein  (cytosol)
   Genes: PSEFU_RS20085 and PSEFU_RS20080 and PSEFU_RS03125

2. [Acyl-carrier-protein] acetyltransferase (rxn05458_c0)
   CoA + H+ + hexadecanoyl-acp <-> Palmitoyl-CoA + ACP  (cytosol)
   Genes: PSEFU_RS13625 and PSEFU_RS06855

3. Malonyl-CoA:[acyl-carrier-protein] S-malonyltransferase (rxn05465_c0), EC 2.3.1.39, 2.3.1.85, 2.3.1.86
   H+ + Malonyl-CoA + ACP <-> CoA + Malonyl-acyl-carrierprotein-  (cytosol)
   Genes: PSEFU_RS13625 and PSEFU_RS06855

4. butyryl-[acyl-carrier protein]:malonyl-[acyl-carrier-protein] C-acyltransferase (decarboxylating) (rxn05346_c0), EC 2.3.1.179, 2.3.1.180, 2.3.1.41
   Butyryl-ACP + Malonyl-acyl-carrierprotein- -> CO2 + 3-Oxohexanoyl-[acp] + ACP  (cytosol)
   Genes: (PSEFU_RS14975 and PSEFU_RS13610) or PSEFU_RS12865

5. (3R)-3-Hydroxyhexanoyl-[acyl-carrier-protein]:NADP+ oxidoreductase (rxn05337_c0), EC 1.1.1.100, 2.3.1.85, 2.3.1.86
   NADP + D-3-Hydroxyhexanoyl-[acp] <-> NADPH + 3-Oxohexanoyl-[acp]  (cytosol)
   Genes: PSEFU_RS13910 and PSEFU_RS06095 and PSEFU_RS00350 and PSEFU_RS18810 and PSEFU_RS06305 and PSEFU_RS02655 and PSEFU_RS17720 and PSEFU_RS15370 and PSEFU_RS13620

6. acetyl-CoA:[acyl-carrier-protein] S-acetyltransferase (rxn05349_c0), EC 2.3.1.179, 2.3.1.180, 2.3.1.38
   Acetyl-CoA + ACP <-> CoA + Acetyl-ACP  (cytosol)
   Genes: PSEFU_RS14975 and PSEFU_RS13610

7. Acyl-[acyl-carrier-protein]:malonyl-[acyl-carrier-protein] C-acyltransferase (decarboxylating) (rxn05347_c0), EC 2.3.1.179, 2.3.1.180, 2.3.1.41
   Malonyl-acyl-carrierprotein- + Acetyl-ACP -> CO2 + Acetoacetyl-ACP + ACP  (cytosol)
   Genes: (PSEFU_RS14975 and PSEFU_RS13610) or PSEFU_RS12865

8. (3R)-3-Hydroxybutanoyl-[acyl-carrier protein]:NADP+ oxidoreductase (rxn05339_c0), EC 1.1.1.100, 2.3.1.85, 2.3.1.86
   NADP + (R)-3-Hydroxybutanoyl-[acyl-carrier protein] <-> NADPH + Acetoacetyl-ACP  (cytosol)
   Genes: PSEFU_RS13910 and PSEFU_RS06095 and PSEFU_RS00350 and PSEFU_RS18810 and PSEFU_RS06305 and PSEFU_RS02655 and PSEFU_RS17720 and PSEFU_RS15370 and PSEFU_RS13620

9. fatty-acyl-ACP synthase (n-C14:0ACP), mitochondrial (rxn09436_c0)
   H2O + 2 NADP + CO2 + Myristoyl-ACP + ACP -> 2 NADPH + 2 H+ + Dodecanoyl-ACP + Malonyl-acyl-carrierprotein-  (cytosol)

10. dodecanoyl-[acyl-carrier-protein]:malonyl-[acyl-carrier-protein] C-acyltransferase (decarboxylating) (rxn05345_c0), EC 2.3.1.179, 2.3.1.180, 2.3.1.41
   Dodecanoyl-ACP + Malonyl-acyl-carrierprotein- -> CO2 + 3-oxotetradecanoyl-acp + ACP  (cytosol)
   Genes: (PSEFU_RS14975 and PSEFU_RS13610) or PSEFU_RS12865

11. (3R)-3-Hydroxytetradecanoyl-[acyl-carrier-protein]:NADP+ oxidoreductase (rxn05342_c0), EC 1.1.1.100, 2.3.1.85, 2.3.1.86
   NADP + HMA <-> NADPH + 3-oxotetradecanoyl-acp  (cytosol)
   Genes: PSEFU_RS13910 and PSEFU_RS06095 and PSEFU_RS00350 and PSEFU_RS18810 and PSEFU_RS06305 and PSEFU_RS02655 and PSEFU_RS17720 and PSEFU_RS15370 and PSEFU_RS13620

12. hexanoyl-[acyl-carrier protein]:malonyl-[acyl-carrier-protein] C-acyltransferase (decarboxylating) (rxn05350_c0), EC 2.3.1.179, 2.3.1.180, 2.3.1.41
   H+ + Hexanoyl-ACP + Malonyl-acyl-carrierprotein- -> CO2 + 3-oxooctanoyl-acp + ACP  (cytosol)
   Genes: (PSEFU_RS14975 and PSEFU_RS13610) or PSEFU_RS12865

13. (3R)-3-Hydroxyoctanoyl-[acyl-carrier-protein]:NADP+ oxidoreductase (rxn05341_c0), EC 1.1.1.100, 2.3.1.85, 2.3.1.86
   NADP + (R)-3-Hydroxyoctanoyl-[acyl-carrier protein] <-> NADPH + H+ + 3-oxooctanoyl-acp  (cytosol)
   Genes: PSEFU_RS13910 and PSEFU_RS06095 and PSEFU_RS00350 and PSEFU_RS18810 and PSEFU_RS06305 and PSEFU_RS02655 and PSEFU_RS17720 and PSEFU_RS15370 and PSEFU_RS13620

14. Decanoyl-[acyl-carrier protein]:malonyl-[acyl-carrier-protein] C-acyltransferase (decarboxylating) (rxn05348_c0), EC 2.3.1.179, 2.3.1.180, 2.3.1.41
   Decanoyl-ACP + Malonyl-acyl-carrierprotein- -> CO2 + 3-oxododecanoyl-acp + ACP  (cytosol)
   Genes: (PSEFU_RS14975 and PSEFU_RS13610) or PSEFU_RS12865

15. (3R)-3-Hydroxydodecanoyl-[acyl-carrier-protein]:NADP+ oxidoreductase (rxn05340_c0), EC 1.1.1.100, 2.3.1.85, 2.3.1.86
   NADP + D-3-Hydroxydodecanoyl-[acp] <-> NADPH + 3-oxododecanoyl-acp  (cytosol)
   Genes: PSEFU_RS13910 and PSEFU_RS06095 and PSEFU_RS00350 and PSEFU_RS18810 and PSEFU_RS06305 and PSEFU_RS02655 and PSEFU_RS17720 and PSEFU_RS15370 and PSEFU_RS13620

16. Tetradecanoyl-[acyl-carrier protein]:malonyl-[acyl-carrier-protein] C-acyltransferase (decarboxylating) (rxn05344_c0), EC 2.3.1.179, 2.3.1.180, 2.3.1.41
   Myristoyl-ACP + Malonyl-acyl-carrierprotein- -> CO2 + 3-oxohexadecanoyl-acp + ACP  (cytosol)
   Genes: (PSEFU_RS14975 and PSEFU_RS13610) or PSEFU_RS12865

17. (3R)-3-Hydroxypalmitoyl-[acyl-carrier-protein]:NADP+ oxidoreductase (rxn05336_c0), EC 1.1.1.100, 2.3.1.85, 2.3.1.86
   NADP + R-3-hydroxypalmitoyl-acyl-carrierprotein- <-> NADPH + 3-oxohexadecanoyl-acp  (cytosol)
   Genes: PSEFU_RS13910 and PSEFU_RS06095 and PSEFU_RS00350 and PSEFU_RS18810 and PSEFU_RS06305 and PSEFU_RS02655 and PSEFU_RS17720 and PSEFU_RS15370 and PSEFU_RS13620

18. Octanoyl-[acyl-carrier protein]:malonyl-[acyl-carrier-protein] C-acyltransferase (decarboxylating) (rxn05343_c0), EC 2.3.1.179, 2.3.1.180, 2.3.1.41
   Octanoyl-ACP + Malonyl-acyl-carrierprotein- -> CO2 + 3-oxodecanoyl-acp + ACP  (cytosol)
   Genes: (PSEFU_RS14975 and PSEFU_RS13610) or PSEFU_RS12865

19. (3R)-3-Hydroxydecanoyl-[acyl-carrier-protein]:NADP+ oxidoreductase (rxn05338_c0), EC 1.1.1.100, 2.3.1.85, 2.3.1.86
   NADP + (R)-3-Hydroxydecanoyl-[acyl-carrier protein] <-> NADPH + H+ + 3-oxodecanoyl-acp  (cytosol)
   Genes: PSEFU_RS13910 and PSEFU_RS06095 and PSEFU_RS00350 and PSEFU_RS18810 and PSEFU_RS06305 and PSEFU_RS02655 and PSEFU_RS17720 and PSEFU_RS15370 and PSEFU_RS13620

20. fatty-acid--CoA ligase (hexadecenoate), peroxisomal (rxn09450_c0)
   ATP + CoA + hexadecenoate -> PPi + AMP + Hexadecenoyl-CoA  (cytosol)
   Genes: PSEFU_RS07910 and PSEFU_RS06475 and PSEFU_RS07915

21. Palmitate:CoA ligase (AMP-forming) (rxn00947_c0), EC 6.2.1.3
   ATP + CoA + Palmitate -> PPi + AMP + H+ + Palmitoyl-CoA  (cytosol)
   Genes: PSEFU_RS07910 and PSEFU_RS06475 and PSEFU_RS07915

Genes: PSEFU_RS14975, PSEFU_RS13610, PSEFU_RS12865, PSEFU_RS20085, PSEFU_RS20080, PSEFU_RS03125, PSEFU_RS13625, PSEFU_RS06855, PSEFU_RS13910, PSEFU_RS06095, PSEFU_RS00350, PSEFU_RS18810, PSEFU_RS06305, PSEFU_RS02655, PSEFU_RS17720, PSEFU_RS15370, PSEFU_RS13620, PSEFU_RS07910, PSEFU_RS06475, PSEFU_RS07915